Lactobacillus plantarum strain FlyG9.1.4 (Tjmoutinho/Lactobacillus): Sphingolipid metabolism
Organism: Lactiplantibacillus plantarum
5 reactions and 4 genes.
The model file names no subsystems; reactions are grouped by the subsystem or pathway that their identifiers have in BiGG, VMH, KEGG or MetaCyc, so a group may be only a fragment of its pathway.

- H2O + LacCer <=> Galactose + Glucocerebroside in the cytosol. beta-D-Galactosyl-1,4-beta-D-glucosylceramide galactohydrolase (EC 3.2.1.23), encoded by 1590_._606_._peg_._2871.
- H2O + LacCer <=> beta D-Galactose + Glucocerebroside in the cytosol. beta-D-Galactosyl-1,4-beta-D-glucosylceramide galactohydrolase (EC 3.2.1.23), encoded by 1590_._606_._peg_._2871.
- H2O + Sphingomyelin <=> H+ + Ceramide + Phosphocholine in the cytosol. Sphingomyelin cholinephosphohydrolase (EC 3.1.4.12), encoded by 1590_._606_._peg_._1197.
- Neu5Ac + Cerebroside <=> H2O + GM4 in the cytosol. Acylneuraminyl hydrolase (EC 3.2.1.18), encoded by 1590_._606_._peg_._2550.
- CDPcholine + Sphingoid <=> CMP + H+ + Sphingosyl-phosphocholine in the cytosol. CDPcholine:sphingosine cholinephosphotransferase (EC 2.7.8.10), encoded by 1590_._606_._peg_._224.

Genes: 1590_._606_._peg_._2871, 1590_._606_._peg_._1197, 1590_._606_._peg_._2550, 1590_._606_._peg_._224